A KEGG organism pathway
Organism: Limosilactobacillus fermentum IFO 3956 (Prokaryotes > Bacteria > Bacilli > Limosilactobacillus)
The steps and any description are KEGG's general ones. This genome's genes are matched to them by orthology.

Reactions:
* 2-Hydroxy-2,4-pentadienoate => 4-Hydroxy-2-oxopentanoate. 2-Hydroxy-2,4-pentadienoate + H2O <=> 4-Hydroxy-2-oxopentanoate (R02601, EC 4.2.1.80). Catalysed by 2-keto-4-pentenoate hydratase: LAF_0633.
* (3S)-3-Hydroxyadipyl-CoA => 3-Oxoadipyl-CoA. (3S)-3-Hydroxyadipyl-CoA + NAD+ <=> 3-Oxoadipyl-CoA + NADH + H+ (R06941, EC 1.1.1.157). Catalysed by 3-hydroxybutyryl-CoA dehydrogenase: LAF_0998.
* Phenylpyruvate <=> L-Phenylalanine. L-Phenylalanine + 2-Oxoglutarate <=> Phenylpyruvate + L-Glutamate (R00694, EC 2.6.1.9). Catalysed by histidinol-phosphate aminotransferase: LAF_0764.
* 2-Phenylacetamide => Phenylacetic acid. 2-Phenylacetamide + H2O <=> Phenylacetic acid + Ammonia (R02540, EC 3.5.1.4). Catalysed by amidase: LAF_1175.
* Phenylethyl alcohol <=> Phenylacetaldehyde. Phenylethyl alcohol + NAD+ <=> Phenylacetaldehyde + NADH + H+ (R02611, EC 1.1.1.90). Catalysed by aryl-alcohol dehydrogenase: LAF_0797.

Name of this pathway: Phenylalanine metabolism - Limosilactobacillus fermentum IFO 3956
KEGG pathway lfe00360
Class: Metabolism > Amino acid metabolism
